Pathway: Glycerolipid metabolism - Escherichia coli O139:H28 E24377A (ETEC)
KEGG pathway ecw00561
Organism: Escherichia coli O139:H28 E24377A (ETEC) (Prokaryotes > Bacteria > Enterobacteria > Escherichia)
The steps and any description are KEGG's general ones. This genome's genes are matched to them by orthology.
Class: Metabolism > Lipid metabolism

[Reactions]
- sn-Glycerol 3-phosphate => 1-Acyl-sn-glycerol 3-phosphate. sn-Glycerol 3-phosphate + Acyl-CoA <=> 1-Acyl-sn-glycerol 3-phosphate + CoA (R00851, EC 2.3.1.15). Catalysed by glycerol-3-phosphate O-acyltransferase: plsB (EcE24377A_4594).
- 1-Acyl-sn-glycerol 3-phosphate => Phosphatidate. Phosphatidate + CoA <=> 1-Acyl-sn-glycerol 3-phosphate + Acyl-CoA (R02241, EC 2.3.1.51). Catalysed by 1-acyl-sn-glycerol-3-phosphate acyltransferase: plsC (EcE24377A_3486).
- Glycerol => sn-Glycerol 3-phosphate. ATP + Glycerol <=> ADP + sn-Glycerol 3-phosphate (R00847, EC 2.7.1.30). Catalysed by glycerol kinase: glpK (EcE24377A_4460).
- Acyl phosphate + sn-Glycerol 3-phosphate => 1-Acyl-sn-glycerol 3-phosphate. Acyl phosphate + sn-Glycerol 3-phosphate <=> 1-Acyl-sn-glycerol 3-phosphate + Orthophosphate (R12241, EC 2.3.1.275). Catalysed by acyl phosphate:glycerol-3-phosphate acyltransferase: EcE24377A_3522.
- 1,2-Diacyl-sn-glycerol => Phosphatidate. ATP + 1,2-Diacyl-sn-glycerol <=> ADP + Phosphatidate (R02240, EC 2.7.1.107). Catalysed by diacylglycerol kinase (ATP): dgkA (EcE24377A_4595).
- Digalactosyl-diacylglycerol => 1,2-Diacyl-3-beta-D-galactosyl-sn-glycerol. Digalactosyl-diacylglycerol + H2O <=> 1,2-Diacyl-3-beta-D-galactosyl-sn-glycerol + D-Galactose (R04470, EC 3.2.1.22). Catalysed by alpha-galactosidase: melA (EcE24377A_4673); alpha-galactosidase: rafA (EcE24377A_3380).
- Glycerol <=> Glycerone. Glycerol + NAD+ <=> Glycerone + NADH + H+ (R01034, EC 1.1.1.6). Catalysed by glycerol dehydrogenase: gldA (EcE24377A_4485).
- Glycerone => Glycerone phosphate. Phosphoenolpyruvate + Glycerone <=> Pyruvate + Glycerone phosphate (R01012, EC 2.7.1.121). Catalysed by phosphoenolpyruvate---glycerone phosphotransferase subunit DhaK: dhaK (EcE24377A_1346); phosphoenolpyruvate---glycerone phosphotransferase subunit DhaL: EcE24377A_1345; phosphoenolpyruvate---glycerone phosphotransferase subunit DhaM: dhaM (EcE24377A_1344).
- D-Glycerate => 2-Phospho-D-glycerate. D-Glycerate + ATP <=> 2-Phospho-D-glycerate + ADP (R08572, EC 2.7.1.165). Catalysed by glycerate 2-kinase: EcE24377A_0551, garK (EcE24377A_3602).
- Glycerol <=> D-Glyceraldehyde. Glycerol + NADP+ <=> D-Glyceraldehyde + NADPH + H+ (R01041, EC 1.1.1.2). Catalysed by alcohol dehydrogenase (NADP+): EcE24377A_0349.
- Acyl-[acyl-carrier protein] => Acyl phosphate. Acyl-[acyl-carrier protein] + Orthophosphate <=> Acyl phosphate + Acyl-carrier protein (R12240, EC 2.3.1.274). Catalysed by phosphate acyltransferase: plsX (EcE24377A_1211).
